One subsystem of SRR9206247.asm1 (Gibbons-Lab/2021_microbiome_course_data), a genome-scale metabolic model of an organism or community that the file does not name: 7 reactions and 1 gene.
The model file names no subsystems; reactions are grouped by the subsystem or pathway that their identifiers have in BiGG, VMH, KEGG or MetaCyc, so a group may be only a fragment of its pathway.

1. Acetamide transport, extracellular
   Acetamide [extracellular space] => Acetamide [cytosol]

2. Release of biotin across the basolatral membrane
   Biotin [cytosol] <=> Biotin [extracellular space]

3. DH23t
   2,3-Dihydroxybenzoate [cytosol] + H+ [cytosol] => 2,3-dihydroxybenzoate [extracellular space]

4. HAMt
   Hydroxylamine [extracellular space] => Hydroxylamine [cytosol]

5. IBTOLt
   Isobutanol [cytosol] => Isobutanol [extracellular space]

6. MEVRt
   (R)-mevalonate [extracellular space] <=> (R)-mevalonate [cytosol]

7. Inorganic phosphate exchange, diffusion
   Phosphate [cytosol] => Phosphate [extracellular space]
   Genes: k141_157_35

Subsystem: Transport of unknown mechanism